One subsystem of AGORA2 Arcobacter butzleri JV22, a genome-scale metabolic model of Arcobacter butzleri JV22, version 2.01: 8 reactions and 11 genes.

- Aminoacetaldehyde + H2O + NAD+ <-> Glycine + 2 H+ + NADH in the cytosol. aldehyde dehydrogenase (aminoacetaldehyde, nad[c]) (EC 1.2.1.3), encoded by HMPREF9401_RS06975.
- Acetyl-CoA + Carboxybiotin-carboxyl-carrier protein -> Holocarboxylase (biotin covalent bound to Lys residue of apoC) + Malonyl-CoA in the cytosol. Acetyl-CoA:carbon-dioxide ligase (ADP-forming) (EC 6.4.1.2), encoded by HMPREF9401_RS07325 and HMPREF9401_RS09400.
- Acetate + ATP <-> Acetyl phosphate + ADP in the cytosol. acetate kinase (EC 2.7.2.1), encoded by HMPREF9401_RS07585 or HMPREF9401_RS07575 or HMPREF9401_RS07565.
- Acetyl-CoA + phosphate <-> Acetyl phosphate + CoA in the cytosol. phosphotransacetylase (EC 2.3.1.8), encoded by HMPREF9401_RS07570.
- D-Glyceraldehyde + H+ + NADH <-> Glycerol + NAD+ in the cytosol. alcohol dehydrogenase (glycerol) (EC 1.1.1.1), encoded by HMPREF9401_RS08960.
- butanol + NAD+ <-> Butanal + H+ + NADH in the cytosol. alcohol dehydrogenase (butanol) (EC 1.1.1.-), encoded by HMPREF9401_RS08965 and unknown gene.
- H2O + (R)-S-lactoylglutathionate(1-) -> Reduced glutathione + H+ + D-lactate in the cytosol. Hydroxyacylglutathione Hydrolase (EC 3.1.2.6), encoded by HMPREF9401_RS02605.
- L-malate + NADP+ -> CO2 + NADPH + Pyruvate in the cytosol. Malic Enzyme (NADP) (EC 1.1.1.40), encoded by HMPREF9401_RS01265.

Subsystem: Pyruvate metabolism